Citrate cycle (TCA cycle) in Geobacter uraniireducens (strain Rf4)
Subsystem of Path2Models BMID000000140962, a genome-scale metabolic model of Geobacter uraniireducens (strain Rf4). It holds 26 reactions and 59 genes.
The model assigns no subsystems; reactions are grouped by the KEGG pathway of their KEGG reaction, so a group may be only a fragment of its pathway. Arrows are two-way because the pipeline did not curate directions.

- H(+) + oxalatosuccinate(3-) <=> CO(2) + 2-oxoglutarate in the intracellular. oxalosuccinate carboxy-lyase (2-oxoglutarate-forming) (EC 1.1.1.41, 1.1.1.42, 4.1.1.-), encoded by Gura_2194 or MetaCyc_GI6A_2224_MONOMER.
- 2 H(+) + CO(2) + 2 reduced ferredoxin + succinyl-CoA(5-) <=> CoA + 2 oxidized ferredoxin + 2-oxoglutarate in the intracellular. 2-oxoglutarate:ferredoxin oxidoreductase (decarboxylating) (EC 1.2.7.3), encoded by Gura_2189 or Gura_2190 or Gura_2191 or Gura_2192 or Gura_2237 or Gura_2238 or Gura_2239 or Gura_2240 or Gura_1260 or Gura_1261 or Gura_1264.
- 2 H(+) + 2-oxoglutarate + Thiamine diphosphate <=> CO(2) + 3-Carboxy-1-hydroxypropyl-ThPP in the intracellular. R00621 (EC 1.2.4.2), encoded by Gura_1260 or Gura_1261 or Gura_1264 or Gura_2189 or Gura_2190 or Gura_2191 or Gura_2192 or Gura_2237 or Gura_2238 or Gura_2239 or Gura_2240.
- [Dihydrolipoyllysine-residue succinyltransferase] S-succinyldihydrolipoyllysine + Thiamine diphosphate <=> 3-Carboxy-1-hydroxypropyl-ThPP + Enzyme N6-(lipoyl)lysine in the intracellular. R03316 (EC 1.2.4.2), encoded by Gura_1260 or Gura_1261 or Gura_1264 or Gura_2189 or Gura_2190 or Gura_2191 or Gura_2192 or Gura_2237 or Gura_2238 or Gura_2239 or Gura_2240.
- H(+) + [Dihydrolipoyllysine-residue acetyltransferase] S-acetyldihydrolipoyllysine + Thiamine diphosphate <=> 2-Hydroxyethyl-ThPP + Enzyme N6-(lipoyl)lysine in the intracellular. R03270 (EC 1.2.4.1), encoded by Gura_1266 or Gura_1267 or Gura_1609 or Gura_1610 or Gura_2899 or Gura_2900 or Gura_1264 or Gura_1268 or Gura_1611 or Gura_2898.
- H(+) + H(+) + pyruvate + Thiamine diphosphate <=> CO(2) + 2-Hydroxyethyl-ThPP in the intracellular. pyruvate:thiamin diphosphate acetaldehydetransferase (decarboxylating) (EC 1.2.4.1, 2.2.1.6, 4.1.1.1), encoded by Gura_1266 or Gura_1267 or Gura_1609 or Gura_1610 or Gura_2899 or Gura_2900 or Gura_0620 or Gura_3719 or Gura_3720 or Gura_1264 or Gura_1268 or Gura_1611 or Gura_2898 or MetaCyc_GI6A_1286_MONOMER or MetaCyc_GI6A_1630_MONOMER or MetaCyc_GI6A_2943_MONOMER.
- H(+) + oxaloacetate + GTP <=> CO(2) + GDP(2-) + phosphoenolpyruvate in the intracellular. GTP:oxaloacetate carboxy-lyase (adding GTP;phosphoenolpyruvate-forming) (EC 4.1.1.32), encoded by Gura_0870 or Gura_0871 or MetaCyc_GI6A_879_MONOMER.
- H(+) + CO(2) + phosphoenolpyruvate + IDP <=> ITP(3-) + oxaloacetate in the intracellular. ITP:oxaloacetate carboxy-lyase (adding ITP; phosphoenolpyruvate-forming) (EC 4.1.1.32, 4.1.1.49), encoded by Gura_0870 or Gura_0871.
- H(+) + phosphate + IDP + succinyl-CoA(5-) <=> CoA + succinate(2-) + ITP(3-) in the intracellular. Succinate:CoA ligase (IDP-forming) (EC 6.2.1.4), encoded by Gura_0155 or Gura_0156 or Gura_3485 or Gura_3486 or Gura_3998 or Gura_3999 or Gura_4348 or Gura_4349.
- ADP + phosphate + succinyl-CoA(5-) <=> CoA + succinate(2-) + ATP in the intracellular. Succinate:CoA ligase (ADP-forming) (EC 6.2.1.4, 6.2.1.5), encoded by Gura_0155 or Gura_0156 or Gura_3485 or Gura_3486 or Gura_3998 or Gura_3999 or Gura_4348 or Gura_4349.
- H(+) + CoA + succinate(2-) + GTP <=> GDP(2-) + phosphate + succinyl-CoA(5-) in the intracellular. Succinate:CoA ligase (GDP-forming) (EC 6.2.1.4), encoded by Gura_0155 or Gura_0156 or Gura_3485 or Gura_3486 or Gura_3998 or Gura_3999 or Gura_4348 or Gura_4349.
- dihydrolipoylprotein + succinyl-CoA(5-) <=> CoA + [Dihydrolipoyllysine-residue succinyltransferase] S-succinyldihydrolipoyllysine in the intracellular. succinyl-CoA:enzyme N6-(dihydrolipoyl)lysine S-succinyltransferase (EC 2.3.1.61), encoded by Gura_1261 or Gura_1260 or Gura_1264 or Gura_2189 or Gura_2190 or Gura_2191 or Gura_2192 or Gura_2237 or Gura_2238 or Gura_2239 or Gura_2240.
- succinate(2-) + Ubiquinone <=> Ubiquinol + fumarate(2-) in the intracellular. Succinate:ubiquinone oxidoreductase (EC 1.3.5.1), encoded by Gura_3255 or Gura_3256 or Gura_3257.
- H2O + fumarate(2-) <=> (S)-malate in the intracellular. (S)-malate hydro-lyase (fumarate-forming) (EC 4.2.1.2), encoded by Gura_1651 or MetaCyc_GI6A_949_MONOMER.
- H(+) + NADH(2-) + oxaloacetate <=> NAD(+) + (S)-malate in the intracellular. (S)-malate:NAD+ oxidoreductase (EC 1.1.1.299, 1.1.1.37, 1.1.1.38), encoded by Gura_2193 or MetaCyc_GI6A_3168_MONOMER.
- H(+) + NADH(2-) + Enzyme N6-(lipoyl)lysine <=> dihydrolipoylprotein + NAD(+) in the intracellular. enzyme N6-(dihydrolipoyl)lysine:NAD+ oxidoreductase (EC 1.8.1.4), encoded by Gura_1264 or Gura_1260 or Gura_1261 or Gura_2189 or Gura_2190 or Gura_2191 or Gura_2192 or Gura_2237 or Gura_2238 or Gura_2239 or Gura_2240 or Gura_1266 or Gura_1267 or Gura_1268 or Gura_1609 or Gura_1610 or Gura_1611 or Gura_2898 or Gura_2899 or Gura_2900.
- dihydrolipoylprotein + acetyl-CoA(4-) <=> CoA + [Dihydrolipoyllysine-residue acetyltransferase] S-acetyldihydrolipoyllysine in the intracellular. acetyl-CoA:enzyme N6-(dihydrolipoyl)lysine S-acetyltransferase (EC 2.3.1.12), encoded by Gura_1268 or Gura_1611 or Gura_2898 or Gura_1264 or Gura_1266 or Gura_1267 or Gura_1609 or Gura_1610 or Gura_2899 or Gura_2900.
- NAD(+) + isocitrate(3-) <=> NADH(2-) + CO(2) + 2-oxoglutarate in the intracellular. Isocitrate:NAD+ oxidoreductase (decarboxylating) (EC 1.1.1.286, 1.1.1.41), encoded by Gura_2194.
- CO(2) + ADP + phosphoenolpyruvate <=> ATP + oxaloacetate in the intracellular. ATP:oxaloacetate carboxy-lyase (transphosphorylating;phosphoenolpyruvate-forming) (EC 4.1.1.49), encoded by Gura_0871 or Gura_0870 or MetaCyc_GI6A_880_MONOMER.
- H2O + acetyl-CoA(4-) + oxaloacetate <=> H(+) + CoA + citrate in the intracellular. acetyl-CoA:oxaloacetate C-acetyltransferase (thioester-hydrolysing) (EC 2.3.3.1, 2.3.3.3, 4.1.3.7), encoded by Gura_1576 or MetaCyc_GI6A_1597_MONOMER.
- H2O + cis-aconitate(3-) <=> citrate in the intracellular. citrate hydro-lyase (cis-aconitate-forming) (EC 4.2.1.3, 4.2.1.4), encoded by Gura_1265 or Gura_1939 or MetaCyc_GI6A_1285_MONOMER or MetaCyc_GI6A_1963_MONOMER.
- CoA + citrate + ATP <=> acetyl-CoA(4-) + oxaloacetate + ADP + phosphate in the intracellular. acetyl-CoA:oxaloacetate C-acetyltransferase [(pro-S)-carboxymethyl-forming, ADP-phosphorylating] (EC 2.3.3.8, 4.1.3.6), encoded by Gura_1576.
- H(+) + CO(2) + reduced ferredoxin + acetyl-CoA(4-) <=> CoA + oxidized ferredoxin + pyruvate in the intracellular. pyruvate:ferredoxin 2-oxidoreductase (CoA-acetylating) (EC 1.2.7.-, 1.2.7.1), encoded by Gura_1264 or Gura_1266 or Gura_1267 or Gura_1268 or Gura_1609 or Gura_1610 or Gura_1611 or Gura_2898 or Gura_2899 or Gura_2900 or Gura_3483 or Gura_4330 or MetaCyc_GI6A_2219_MONOMER or MetaCyc_GI6A_2270_MONOMER.
- pyruvate + ATP + bicarbonate <=> H(+) + oxaloacetate + ADP + phosphate in the intracellular. Pyruvate:carbon-dioxide ligase (ADP-forming) (EC 6.4.1.1), encoded by Gura_2907 or MetaCyc_GI6A_2950_MONOMER.
- H(+) + oxalatosuccinate(3-) + NADPH <=> NADP(+) + isocitrate(3-) in the intracellular. Isocitrate:NADP+ oxidoreductase (EC 1.1.1.42), encoded by Gura_2194.
- H2O + cis-aconitate(3-) <=> isocitrate(3-) in the intracellular. isocitrate hydro-lyase (cis-aconitate-forming) (EC 4.2.1.3), encoded by Gura_1265 or Gura_1939.